# Histidine metabolism - Mycobacterium tuberculosis KZN 605
KEGG pathway mtz00340
Organism: Mycobacterium tuberculosis KZN 605 (Prokaryotes > Bacteria > Actinomycetota > Mycobacterium)
Derived from the reference map by orthology, which does not show that the pathway is active here.
Class: Metabolism > Amino acid metabolism

## Histidine biosynthesis, PRPP => histidine (module M00026, complete in this genome)
1. 5-Phospho-alpha-D-ribose 1-diphosphate <=> 1-(5-Phospho-D-ribosyl)-ATP. 1-(5-Phospho-D-ribosyl)-ATP + Diphosphate <=> ATP + 5-Phospho-alpha-D-ribose 1-diphosphate (R01071, EC 2.4.2.17). Catalysed by ATP phosphoribosyltransferase: TBXG_001843.
2. 1-(5-Phospho-D-ribosyl)-ATP => Phosphoribosyl-AMP. 1-(5-Phospho-D-ribosyl)-ATP + H2O <=> Phosphoribosyl-AMP + Diphosphate (R04035, EC 3.6.1.31). Catalysed by phosphoribosyl-ATP pyrophosphohydrolase: TBXG_001842.
3. Phosphoribosyl-AMP => 5-(5-Phospho-D-ribosylaminoformimino)-1-(5-phosphoribosyl)-imidazole-4-carboxamide. Phosphoribosyl-AMP + H2O <=> 5-(5-Phospho-D-ribosylaminoformimino)-1-(5-phosphoribosyl)-imidazole-4-carboxamide (R04037, EC 3.5.4.19). Catalysed by phosphoribosyl-AMP cyclohydrolase: TBXG_002370.
4. 5-(5-Phospho-D-ribosylaminoformimino)-1-(5-phosphoribosyl)-imidazole-4-carboxamide <=> N-(5'-Phospho-D-1'-ribulosylformimino)-5-amino-1-(5''-phospho-D-ribosyl)-4-imidazolecarboxamide (R04640, EC 5.3.1.16). Catalysed by phosphoribosyl isomerase A: TBXG_002373.
5. N-(5'-Phospho-D-1'-ribulosylformimino)-5-amino-1-(5''-phospho-D-ribosyl)-4-imidazolecarboxamide => D-erythro-1-(Imidazol-4-yl)glycerol 3-phosphate. N-(5'-Phospho-D-1'-ribulosylformimino)-5-amino-1-(5''-phospho-D-ribosyl)-4-imidazolecarboxamide + L-Glutamine <=> D-erythro-1-(Imidazol-4-yl)glycerol 3-phosphate + 1-(5'-Phosphoribosyl)-5-amino-4-imidazolecarboxamide + L-Glutamate (R04558, EC 4.3.2.10). Catalysed by imidazole glycerol-phosphate synthase subunit HisF: TBXG_002371; imidazole glycerol-phosphate synthase subunit HisH: TBXG_002374.
6. D-erythro-1-(Imidazol-4-yl)glycerol 3-phosphate => 3-(Imidazol-4-yl)-2-oxopropyl phosphate. D-erythro-1-(Imidazol-4-yl)glycerol 3-phosphate <=> 3-(Imidazol-4-yl)-2-oxopropyl phosphate + H2O (R03457, EC 4.2.1.19). Catalysed by imidazoleglycerol-phosphate dehydratase: TBXG_002375.
7. 3-(Imidazol-4-yl)-2-oxopropyl phosphate <=> L-Histidinol phosphate. L-Histidinol phosphate + 2-Oxoglutarate <=> 3-(Imidazol-4-yl)-2-oxopropyl phosphate + L-Glutamate (R03243, EC 2.6.1.9). Catalysed by histidinol-phosphate aminotransferase: TBXG_002376, TBXG_001731, TBXG_003789.
8. L-Histidinol phosphate => L-Histidinol. L-Histidinol phosphate + H2O <=> L-Histidinol + Orthophosphate (R03013, EC 3.1.3.15). Catalysed by histidinol-phosphatase: TBXG_003161.
9. L-Histidinol => L-Histidinal. L-Histidinol + NAD+ <=> L-Histidinal + NADH + H+ (R03012, EC 1.1.1.23). Catalysed by histidinol dehydrogenase: TBXG_002377.
10. L-Histidinal => L-Histidine. L-Histidinal + H2O + NAD+ <=> L-Histidine + NADH + H+ (R01163, EC 1.1.1.23). Catalysed by histidinol dehydrogenase: TBXG_002377.

## Ergothioneine biosynthesis, bacteria, histidine => ergothioneine (module M01062, complete in this genome)
1. L-Glutamate + L-Cysteine => gamma-L-Glutamyl-L-cysteine. ATP + L-Glutamate + L-Cysteine <=> ADP + Orthophosphate + gamma-L-Glutamyl-L-cysteine (R00894, EC 6.3.2.2). Catalysed by glutamate---cysteine ligase: TBXG_003718.
2. New starting compound: L-Histidine => Hercynine. L-Histidine + 3 S-Adenosyl-L-methionine + H+ <=> Hercynine + 3 S-Adenosyl-L-homocysteine (R01169, EC 2.1.1.44). Catalysed by L-histidine Nalpha-methyltransferase: TBXG_003715.
3. gamma-L-Glutamyl-L-cysteine + Hercynine => gamma-L-Glutamyl-S-(hercyn-2-yl)-L-cysteine S-oxide. Hercynine + gamma-L-Glutamyl-L-cysteine + Oxygen <=> gamma-L-Glutamyl-S-(hercyn-2-yl)-L-cysteine S-oxide + H2O (R11013, EC 1.14.99.50). Catalysed by gamma-glutamyl hercynylcysteine S-oxide synthase: TBXG_003717.
4. gamma-L-Glutamyl-S-(hercyn-2-yl)-L-cysteine S-oxide => S-(Hercyn-2-yl)-L-cysteine S-oxide. gamma-L-Glutamyl-S-(hercyn-2-yl)-L-cysteine S-oxide + H2O <=> S-(Hercyn-2-yl)-L-cysteine S-oxide + L-Glutamate (R11021, EC 3.5.1.118). Catalysed by gamma-glutamyl hercynylcysteine S-oxide hydrolase: TBXG_003716.
5. S-(Hercyn-2-yl)-L-cysteine S-oxide => Ergothioneine. S-(Hercyn-2-yl)-L-cysteine S-oxide + Reduced acceptor <=> Ergothioneine + Pyruvate + Ammonia + Acceptor (R11023, EC 4.4.1.36). Catalysed by hercynylcysteine S-oxide lyase: TBXG_003714.

## Further reactions
Imidazole-4-acetaldehyde => Imidazole-4-acetate. Imidazole-4-acetaldehyde + NAD+ + H2O <=> Imidazole-4-acetate + NADH + H+ (R04065, EC 1.2.1.3). Catalysed by aldehyde dehydrogenase (NAD+): TBXG_000148, TBXG_000225, TBXG_000776.
N-Methylhistamine => Methylimidazole acetaldehyde. N-Methylhistamine + H2O + Oxygen <=> Methylimidazole acetaldehyde + Ammonia + Hydrogen peroxide (R04674, EC 1.4.3.4). Catalysed by monoamine oxidase: TBXG_003193.

## Modules complete in this genome
Histidine biosynthesis, PRPP => histidine (M00026)
Ergothioneine biosynthesis, bacteria, histidine => ergothioneine (M01062)
